Riboflavin metabolism in Glaesserella parasuis SH0165
Subsystem of KBase model GCF_000021885.1, a genome-scale metabolic model of Glaesserella parasuis SH0165. It holds 9 reactions and 5 genes.
The model file names no subsystems; reactions are grouped by the subsystem or pathway that their identifiers have in BiGG, VMH, KEGG or MetaCyc, so a group may be only a fragment of its pathway.

1. D-ribulose 5-phosphate formate-lyase (L-3,4-dihydroxybutan-2-one 4-phosphate-forming) (rxn05040_c0), EC 4.1.99.12
   D-Ribulose5-phosphate -> Formate + H+ + 3-4-dihydroxy-2-butanone4-phosphate  (cytosol)
   Genes: HAPS_RS05530

2. 5-amino-6-(D-ribitylamino)uracil butanedionetransferase (rxn03080_c0), EC 2.5.1.78
   4--1-D-Ribitylamino-5-aminouracil + 3-4-dihydroxy-2-butanone4-phosphate <-> 2 H2O + Phosphate + H+ + 6-7-Dimethyl-8--1-D-ribityllumazine  (cytosol)
   Genes: HAPS_RS05535

3. 6,7-Dimethyl-8-(1-D-ribityl)lumazine:6,7-dimethyl-8-(1-D-ribityl)lumazine 2,3-butanediyltransferase (rxn00048_c0), EC 2.5.1.9
   H+ + 2 6-7-Dimethyl-8--1-D-ribityllumazine -> Riboflavin + 4--1-D-Ribitylamino-5-aminouracil  (cytosol)
   Genes: HAPS_RS05525

4. ATP:riboflavin 5'-phosphotransferase (rxn00392_c0), EC 2.7.1.26
   ATP + Riboflavin <-> ADP + FMN + H+  (cytosol)
   Genes: HAPS_RS04465

5. ATP:FMN adenylyltransferase (rxn00122_c0), EC 2.7.7.2
   ATP + FMN -> PPi + FAD  (cytosol)
   Genes: HAPS_RS04465

6. GTP 7,8-8,9-dihydrolase (diphosphate-forming) (rxn00300_c0), EC 3.5.4.25
   3 H2O + GTP -> PPi + Formate + 3 H+ + 2,5-Diamino-6-(5'-phosphoribosylamino)-4-pyrimidineone  (cytosol)
   Genes: HAPS_RS05530

7. 2,5-Diamino-6-hydroxy-4-(5-phosphoribosylamino)-pyrimidine 2-aminohydrolase (rxn02475_c0), EC 3.5.4.26
   H2O + H+ + 2,5-Diamino-6-(5'-phosphoribosylamino)-4-pyrimidineone -> NH3 + 5-Amino-6--5-phosphoribosylaminouracil  (cytosol)
   Genes: HAPS_RS05520

8. 5-amino-6-(5-phosphoribitylamino)uracil:NADP+ 1'-oxidoreductase (rxn02474_c0), EC 1.1.1.193
   NADP + 5-Amino-6--5-phosphoribitylaminouracil <-> NADPH + H+ + 5-Amino-6--5-phosphoribosylaminouracil  (cytosol)
   Genes: HAPS_RS05520

9. pyrimidine phosphatase (rxn05039_c0), EC 3.1.3.-, 3.1.3.104
   H2O + 5-Amino-6--5-phosphoribitylaminouracil -> Phosphate + 4--1-D-Ribitylamino-5-aminouracil  (cytosol)

Genes: HAPS_RS05530, HAPS_RS04465, HAPS_RS05535, HAPS_RS05525, HAPS_RS05520